28037.212 (emmamglass/ProbioticsAndWomensHealth): Pentose and glucuronate interconversions
Organism: Streptococcus mitis
3 reactions and 3 genes.
The model file names no subsystems; reactions are grouped by the subsystem or pathway that their identifiers have in BiGG, VMH, KEGG or MetaCyc, so a group may be only a fragment of its pathway.
Gene identifiers with a prefix, such as std:SPPN_06315, appear to be sequence matches in KEGG and can belong to other species.

- CTP + Ribitol 5-phosphate <=> CDP-ribitol + PPi in the cytosol. CTP:D-ribitol-5-phosphate cytidylyltransferase (EC 2.7.7.40), encoded by std:SPPN_06315.
- NADP + Ribitol 5-phosphate <=> NADPH + H+ + D-Ribulose5-phosphate in the cytosol. D-Ribitol-5-phosphate:NADP+ 2-oxidoreductase (EC 1.1.1.137, 1.1.1.405), encoded by sgw:D7D53_03565.
- UTP + Glucose-1-phosphate <=> PPi + UDP-glucose in the cytosol. GALU (EC 2.7.7.9), encoded by smb:smi_0147.